A KEGG organism pathway
Organism: Acinetobacter sp. NyZ410 (Prokaryotes > Bacteria > other Gammaproteobacteria > Acinetobacter)
Projected from a reference pathway through KEGG orthologs, so not all of it need apply to this organism.
Only part of this genome's gene assignments is listed here.

Reactions
  Phosphoenolpyruvate + D-Erythrose 4-phosphate => 2-Dehydro-3-deoxy-D-arabino-heptonate 7-phosphate. Phosphoenolpyruvate + D-Erythrose 4-phosphate + H2O <=> 2-Dehydro-3-deoxy-D-arabino-heptonate 7-phosphate + Orthophosphate (R01826, EC 2.5.1.54). Catalysed by 3-deoxy-7-phosphoheptulonate synthase: MTO68_12950.
  2-Dehydro-3-deoxy-D-arabino-heptonate 7-phosphate => 3-Dehydroquinate. 2-Dehydro-3-deoxy-D-arabino-heptonate 7-phosphate <=> 3-Dehydroquinate + Orthophosphate (R03083, EC 4.2.3.4). Catalysed by 3-dehydroquinate synthase: aroB (MTO68_21410).
  3-Dehydroquinate <=> 3-Dehydroshikimate. 3-Dehydroquinate <=> 3-Dehydroshikimate + H2O (R03084, EC 4.2.1.10). Catalysed by 3-dehydroquinate dehydratase II: aroQ (MTO68_12895).
  Shikimate => Shikimate 3-phosphate. ATP + Shikimate <=> ADP + Shikimate 3-phosphate (R02412, EC 2.7.1.71). Catalysed by shikimate kinase: aroK (MTO68_21415).
  Chorismate => Anthranilate. Chorismate + Ammonia <=> Anthranilate + Pyruvate + H2O (R00985, EC 4.1.3.27). Catalysed by anthranilate synthase component I: trpE (MTO68_01185).
  Chorismate => Anthranilate. Chorismate + L-Glutamine <=> Anthranilate + Pyruvate + L-Glutamate (R00986, EC 4.1.3.27). Catalysed by anthranilate synthase component I: trpE.
  Indoleglycerol phosphate <=> L-Tryptophan. L-Serine + Indoleglycerol phosphate <=> L-Tryptophan + D-Glyceraldehyde 3-phosphate + H2O (R02722, EC 4.2.1.20). Catalysed by tryptophan synthase alpha chain: trpA (MTO68_19520).
  Chorismate <=> Prephenate (R01715, EC 5.4.99.5). Catalysed by chorismate mutase / prephenate dehydratase: pheA (MTO68_14650).
  Prephenate => Phenylpyruvate. Prephenate <=> Phenylpyruvate + H2O + CO2 (R01373, EC 4.2.1.51). Catalysed by chorismate mutase / prephenate dehydratase: pheA.
  Phenylpyruvate <=> L-Phenylalanine. L-Phenylalanine + 2-Oxoglutarate <=> Phenylpyruvate + L-Glutamate (R00694, EC 2.6.1.9). Catalysed by histidinol-phosphate aminotransferase: hisC (MTO68_18955).
  3-(4-Hydroxyphenyl)pyruvate <=> L-Tyrosine. L-Tyrosine + 2-Oxoglutarate <=> 3-(4-Hydroxyphenyl)pyruvate + L-Glutamate (R00734, EC 2.6.1.9). Catalysed by histidinol-phosphate aminotransferase: hisC.
  L-Arogenate => L-Phenylalanine. L-Arogenate <=> L-Phenylalanine + H2O + CO2 (R00691, EC 4.2.1.51). Catalysed by chorismate mutase / prephenate dehydratase: pheA.
  Indoleglycerol phosphate <=> Indole. Indoleglycerol phosphate <=> Indole + D-Glyceraldehyde 3-phosphate (R02340, EC 4.2.1.20). Catalysed by tryptophan synthase alpha chain: trpA.
  Indole => L-Tryptophan. L-Serine + Indole <=> L-Tryptophan + H2O (R00674, EC 4.2.1.20). Catalysed by tryptophan synthase alpha chain: trpA.

This pathway is Phenylalanine, tyrosine and tryptophan biosynthesis - Acinetobacter sp. NyZ410.
KEGG pathway acny00400
Class: Metabolism > Amino acid metabolism
